One subsystem of AGORA2 Comamonas testosteroni KF 1, a genome-scale metabolic model of Comamonas testosteroni KF 1, version 2.01: 8 reactions and 10 genes.

reaction | equation | compartment | EC | gene rule | PMID
N-acetylglutamate synthase | Acetyl-CoA + L-glutamate -> N-acetyl-L-glutamate(2-) + Coenzyme A + proton | cytosol | 2.3.1.1 | CTESDRAFT_RS21560 or CTESDRAFT_RS13410 | -
Acetylornithine deacetylase, reversible | N(2)-acetyl-L-ornithine + Water <-> Acetate + Ornithine | cytosol | 3.5.1.14, 3.5.1.16 | CTESDRAFT_RS04680 | -
ornithine carbamoyltransferase | Carbamoyl phosphate + Ornithine <-> L-citrulline + proton + hydrogenphosphate | cytosol | 2.1.3.3 | CTESDRAFT_RS05045 or CTESDRAFT_RS08505 | -
Ornithine Decarboxylase | proton + Ornithine -> Carbon dioxide + Putrescine | cytosol | 4.1.1.17 | CTESDRAFT_RS15290 | -
Spermidine Synthase | S-Adenosylmethioninamine + Putrescine -> 5-Methylthioadenosine + proton + Spermidine | cytosol | 2.5.1.16 | CTESDRAFT_RS27195 or CTESDRAFT_RS15395 | -
N-acetyl-g-glutamyl-phosphate reductase | 2-acetamido-5-oxopentanoate + Nicotinamide adenine dinucleotide phosphate + hydrogenphosphate <-> N-acetyl-L-gamma-glutamyl phosphate(3-) + proton + Nicotinamide adenine dinucleotide phosphate - reduced | cytosol | 1.2.1.38 | CTESDRAFT_RS25595 | -
Arginase | L-arginine + Water -> Ornithine + Urea | cytosol | 3.5.3.1 | CTESDRAFT_RS02060 | -
L-Glutamate 5-Semialdehyde Dehydratase (Spontaneous) | L-Glutamate 5-semialdehyde -> 1-Pyrroline-5-carboxylate + Water + proton | cytosol | - | - | -

Subsystem: Urea cycle